AGORA2 Bacteroides sp D20: Transport, periplasmatic (part 5 of 5)
Organism: Bacteroides sp D20
835 reactions.

reaction | equation | compartment | EC | gene rule | PMID
R_6OH_WARFtepp: beta-glucuronidase reaction product export R-6-Hydroxywarfarin, periplasmatic | R-6-Hydroxywarfarin [cytosol] => R-6-Hydroxywarfarin [periplasm] | several | - | - | -
R_6OH_WARFtex: R-6-Hydroxywarfarin diffusion extracellular to periplasm | R-6-Hydroxywarfarin [extracellular space] <=> R-6-Hydroxywarfarin [periplasm] | several | - | - | -
R_7OH_WARF_GLCtex: R-7-Hydroxy Warfarin Glucuronate diffusion extracellular to periplasm | R-7-Hydroxy Warfarin Glucuronate [extracellular space] <=> R-7-Hydroxy Warfarin Glucuronate [periplasm] | several | - | - | -
R_7OH_WARF_GLCt2pp: Glucuronate transport in via proton symport R-7-Hydroxy Warfarin Glucuronate, periplasmatic | R-7-Hydroxy Warfarin Glucuronate [periplasm] + proton [periplasm] => R-7-Hydroxy Warfarin Glucuronate [cytosol] + proton [cytosol] | several | - | - | -
R_7OH_WARFtepp: beta-glucuronidase reaction product export R-7-Hydroxywarfarin, periplasmatic | R-7-Hydroxywarfarin [cytosol] => R-7-Hydroxywarfarin [periplasm] | several | - | - | -
R_7OH_WARFtex: R-7-Hydroxywarfarin diffusion extracellular to periplasm | R-7-Hydroxywarfarin [extracellular space] <=> R-7-Hydroxywarfarin [periplasm] | several | - | - | -
R_8OH_WARF_GLCtex: R-8-Hydroxywarfarin Glucuronate diffusion extracellular to periplasm | R-8-Hydroxywarfarin Glucuronate [extracellular space] <=> R-8-Hydroxywarfarin Glucuronate [periplasm] | several | - | - | -
R_8OH_WARF_GLCt2pp: Glucuronate transport in via proton symport R-8-Hydroxywarfarin Glucuronate, periplasmatic | R-8-Hydroxywarfarin Glucuronate [periplasm] + proton [periplasm] => R-8-Hydroxywarfarin Glucuronate [cytosol] + proton [cytosol] | several | - | - | -
R_8OH_WARFtepp: beta-glucuronidase reaction product export R-8-Hydroxywarfarin, periplasmatic | R-8-Hydroxywarfarin [cytosol] => R-8-Hydroxywarfarin [periplasm] | several | - | - | -
R_8OH_WARFtex: R-8-Hydroxywarfarin diffusion extracellular to periplasm | R-8-Hydroxywarfarin [extracellular space] <=> R-8-Hydroxywarfarin [periplasm] | several | - | - | -
SB_611855tepp: beta-glucuronidase reaction product export Sb-611855 (Intermediate Of M3), periplasmatic | Sb-611855 (Intermediate Of M3) [cytosol] => Sb-611855 (Intermediate Of M3) [periplasm] | several | - | - | -
SB_611855tex: Sb-611855 (Intermediate Of M3) diffusion extracellular to periplasm | Sb-611855 (Intermediate Of M3) [extracellular space] <=> Sb-611855 (Intermediate Of M3) [periplasm] | several | - | - | -
SB_Ytepp: beta-glucuronidase reaction product export Sb_Y (Intermediate Of M4), periplasmatic | Sb_Y (Intermediate Of M4) [cytosol] => Sb_Y (Intermediate Of M4) [periplasm] | several | - | - | -
SB_Ytex: Sb_Y (Intermediate Of M4) diffusion extracellular to periplasm | Sb_Y (Intermediate Of M4) [extracellular space] <=> Sb_Y (Intermediate Of M4) [periplasm] | several | - | - | -
SCH_488128tex: SCH 488128 diffusion extracellular to periplasm | SCH 488128 [extracellular space] <=> SCH 488128 [periplasm] | several | - | - | -
SCH_488128t2pp: Glucuronate transport in via proton symport SCH 488128, periplasmatic | proton [periplasm] + SCH 488128 [periplasm] => proton [cytosol] + SCH 488128 [cytosol] | several | - | - | -
SCH_57871_GLCtex: SCH 57871 Glucuronide diffusion extracellular to periplasm | SCH 57871 Glucuronide [extracellular space] <=> SCH 57871 Glucuronide [periplasm] | several | - | - | -
SCH_57871_GLCt2pp: Glucuronate transport in via proton symport SCH 57871 Glucuronide, periplasmatic | proton [periplasm] + SCH 57871 Glucuronide [periplasm] => proton [cytosol] + SCH 57871 Glucuronide [cytosol] | several | - | - | -
SCH_57871tepp: beta-glucuronidase reaction product export SCH 57871, periplasmatic | SCH 57871 [cytosol] => SCH 57871 [periplasm] | several | - | - | -
SCH_57871tex: SCH 57871 diffusion extracellular to periplasm | SCH 57871 [extracellular space] <=> SCH 57871 [periplasm] | several | - | - | -
SFND_1689_GLCtex: Nw 1689 Acyl Glucuronide diffusion extracellular to periplasm | Nw 1689 Acyl Glucuronide [extracellular space] <=> Nw 1689 Acyl Glucuronide [periplasm] | several | - | - | -
SFND_1689_GLCt2pp: Glucuronate transport in via proton symport Nw 1689 Acyl Glucuronide, periplasmatic | proton [periplasm] + Nw 1689 Acyl Glucuronide [periplasm] => proton [cytosol] + Nw 1689 Acyl Glucuronide [cytosol] | several | - | - | -
SFND_1689tepp: beta-glucuronidase reaction product export Nw 1689 (N-Dealkylated Safinamide), periplasmatic | Nw 1689 (N-Dealkylated Safinamide) [cytosol] => Nw 1689 (N-Dealkylated Safinamide) [periplasm] | several | - | - | -
SFND_1689tex: Nw 1689 (N-Dealkylated Safinamide) diffusion extracellular to periplasm | Nw 1689 (N-Dealkylated Safinamide) [extracellular space] <=> Nw 1689 (N-Dealkylated Safinamide) [periplasm] | several | - | - | -
SFTZ_GLCtex: Sulfathiazole Glucuronide diffusion extracellular to periplasm | Sulfathiazole Glucuronide [extracellular space] <=> Sulfathiazole Glucuronide [periplasm] | several | - | - | -
SFTZ_GLCt2pp: Glucuronate transport in via proton symport Sulfathiazole Glucuronide, periplasmatic | proton [periplasm] + Sulfathiazole Glucuronide [periplasm] => proton [cytosol] + Sulfathiazole Glucuronide [cytosol] | several | - | - | -
SFTZtepp: beta-glucuronidase reaction product export Sulfathiazole, periplasmatic | Sulfathiazole [cytosol] => Sulfathiazole [periplasm] | several | - | - | -
SFTZtex: Sulfathiazole diffusion extracellular to periplasm | Sulfathiazole [extracellular space] <=> Sulfathiazole [periplasm] | several | - | - | -
SIMVGLUCtex: simvastatin-acyl-glucuronide diffusion extracellular to periplasm | simvastatin-acyl-glucuronide [extracellular space] <=> simvastatin-acyl-glucuronide [periplasm] | several | - | - | -
SIMVGLUCt2pp: Glucuronate transport in via proton symport simvastatin-acyl-glucuronide, periplasmatic | proton [periplasm] + simvastatin-acyl-glucuronide [periplasm] => proton [cytosol] + simvastatin-acyl-glucuronide [cytosol] | several | - | - | -
SMAP_GLCtex: 2-Sulfamoylacetylphenol Glucuronide diffusion extracellular to periplasm | 2-Sulfamoylacetylphenol Glucuronide [extracellular space] <=> 2-Sulfamoylacetylphenol Glucuronide [periplasm] | several | - | - | -
SMAP_GLCt2pp: Glucuronate transport in via proton symport 2-Sulfamoylacetylphenol Glucuronide, periplasmatic | proton [periplasm] + 2-Sulfamoylacetylphenol Glucuronide [periplasm] => proton [cytosol] + 2-Sulfamoylacetylphenol Glucuronide [cytosol] | several | - | - | -
SMAPtepp: beta-glucuronidase reaction product export 2-Sulfamoylacetylphenol, periplasmatic | 2-Sulfamoylacetylphenol [cytosol] => 2-Sulfamoylacetylphenol [periplasm] | several | - | - | -
SMAPtex: 2-Sulfamoylacetylphenol diffusion extracellular to periplasm | 2-Sulfamoylacetylphenol [extracellular space] <=> 2-Sulfamoylacetylphenol [periplasm] | several | - | - | -
SMVACIDtepp: beta-glucuronidase reaction product export simvastatin dihydroxy acid form, periplasmatic | simvastatin dihydroxy acid form [cytosol] => simvastatin dihydroxy acid form [periplasm] | several | - | - | -
SMVACIDtex: simvastatin dihydroxy acid form diffusion extracellular to periplasm | simvastatin dihydroxy acid form [extracellular space] <=> simvastatin dihydroxy acid form [periplasm] | several | - | - | -
SN38Gtex: SN38 glucuronide diffusion extracellular to periplasm | SN38 glucuronide [extracellular space] <=> SN38 glucuronide [periplasm] | several | - | - | -
SN38Gt2pp: Glucuronate transport in via proton symport SN38 glucuronide, periplasmatic | proton [periplasm] + SN38 glucuronide [periplasm] => proton [cytosol] + SN38 glucuronide [cytosol] | several | - | - | -
SN38tepp: beta-glucuronidase reaction product export SN-38 (active metabolite of irinotecan), periplasmatic | SN-38 [cytosol] => SN-38 [periplasm] | several | - | - | -
SN38tex: SN-38 diffusion extracellular to periplasm | SN-38 [extracellular space] <=> SN-38 [periplasm] | several | - | - | -
SO4tex: sulfate diffusion extracellular to periplasm | sulfate [extracellular space] <=> sulfate [periplasm] | several | - | - | -
SO4t2pp: sulfate transport in via proton symport, periplasmatic | proton [periplasm] + sulfate [periplasm] <=> proton [cytosol] + sulfate [cytosol] | several | - | - | -
SPMDtex: Spermidine diffusion extracellular to periplasm | Spermidine [extracellular space] <=> Spermidine [periplasm] | several | - | - | -
SPMDabcpp: spermidine transport via ABC system, periplasmatic | ATP [cytosol] + Water [cytosol] + Spermidine [periplasm] => ADP [cytosol] + proton [cytosol] + hydrogenphosphate [cytosol] + Spermidine [cytosol] | several | 3.6.3.31 | - | -
SPZ_GLCtex: Sulfinpyrazone Glucuronide diffusion extracellular to periplasm | Sulfinpyrazone Glucuronide [extracellular space] <=> Sulfinpyrazone Glucuronide [periplasm] | several | - | - | -
SPZ_GLCt2pp: Glucuronate transport in via proton symport Sulfinpyrazone Glucuronide, periplasmatic | proton [periplasm] + Sulfinpyrazone Glucuronide [periplasm] => proton [cytosol] + Sulfinpyrazone Glucuronide [cytosol] | several | - | - | -
SPZ_SFN_GLCtex: Sulfinpyrazone Sulfone Glucuronide diffusion extracellular to periplasm | Sulfinpyrazone Sulfone Glucuronide [extracellular space] <=> Sulfinpyrazone Sulfone Glucuronide [periplasm] | several | - | - | -
SPZ_SFN_GLCt2pp: Glucuronate transport in via proton symport Sulfinpyrazone Sulfone Glucuronide, periplasmatic | proton [periplasm] + Sulfinpyrazone Sulfone Glucuronide [periplasm] => proton [cytosol] + Sulfinpyrazone Sulfone Glucuronide [cytosol] | several | - | - | -
SPZ_SFNtepp: beta-glucuronidase reaction product export Sulfinpyrazone Sulfone, periplasmatic | Sulfinpyrazone Sulfone [cytosol] => Sulfinpyrazone Sulfone [periplasm] | several | - | - | -
SPZ_SFNtex: Sulfinpyrazone Sulfone diffusion extracellular to periplasm | Sulfinpyrazone Sulfone [extracellular space] <=> Sulfinpyrazone Sulfone [periplasm] | several | - | - | -
SPZtepp: beta-glucuronidase reaction product export Sulfinpyrazone, periplasmatic | Sulfinpyrazone [cytosol] => Sulfinpyrazone [periplasm] | several | - | - | -
SPZtex: Sulfinpyrazone diffusion extracellular to periplasm | Sulfinpyrazone [extracellular space] <=> Sulfinpyrazone [periplasm] | several | - | - | -
SRVtex: Sorivudine diffusion extracellular to periplasm | Sorivudine [extracellular space] <=> Sorivudine [periplasm] | several | - | - | -
SRVt2pp: Sorivudine transport in via proton symport, periplasmatic | proton [periplasm] + Sorivudine [periplasm] => proton [cytosol] + Sorivudine [cytosol] | several | - | - | -
STG_M3tex: Sitagliptin M3 (Ether Glucuronide Conjugate Of A Hydroxylated Derivative) diffusion extracellular to periplasm | Sitagliptin M3 (Ether Glucuronide Conjugate Of A Hydroxylated Derivative) [extracellular space] <=> Sitagliptin M3 (Ether Glucuronide Conjugate Of A Hydroxylated Derivative) [periplasm] | several | - | - | -
STG_M3t2pp: Glucuronate transport in via proton symport Sitagliptin M3 (Ether Glucuronide Conjugate Of A Hydroxylated Derivative), periplasm... <Preview truncated at 128 characters> | proton [periplasm] + Sitagliptin M3 (Ether Glucuronide Conjugate Of A Hydroxylated Derivative) [periplasm] => proton [cytosol] + Sitagliptin M3 (Ether Glucuronide Conjugate Of A Hydroxylated Derivative) [cytosol] | several | - | - | -
STG_M4tex: Sitagliptin M4 (N-Carbomyl Glucuronide Conjugate) diffusion extracellular to periplasm | Sitagliptin M4 (N-Carbomyl Glucuronide Conjugate) [extracellular space] <=> Sitagliptin M4 (N-Carbomyl Glucuronide Conjugate) [periplasm] | several | - | - | -
STG_M4t2pp: Glucuronate transport in via proton symport Sitagliptin M4 (N-Carbomyl Glucuronide Conjugate), periplasmatic | proton [periplasm] + Sitagliptin M4 (N-Carbomyl Glucuronide Conjugate) [periplasm] => proton [cytosol] + Sitagliptin M4 (N-Carbomyl Glucuronide Conjugate) [cytosol] | several | - | - | -
STGtepp: beta-glucuronidase reaction product export Sitagliptin, periplasmatic | Sitagliptin [cytosol] => Sitagliptin [periplasm] | several | - | - | -
STGtex: Sitagliptin diffusion extracellular to periplasm | Sitagliptin [extracellular space] <=> Sitagliptin [periplasm] | several | - | - | -
STYStex: Stachyose diffusion extracellular to periplasm | Stachyose [extracellular space] <=> Stachyose [periplasm] | several | - | - | -
STYSabcpp: stachyose transport via ABC system (import), periplasmatic | ATP [cytosol] + Water [cytosol] + Stachyose [periplasm] => ADP [cytosol] + proton [cytosol] + hydrogenphosphate [cytosol] + Stachyose [cytosol] | several | - | - | -
SUCCtex: Succinate diffusion extracellular to periplasm | Succinate [extracellular space] <=> Succinate [periplasm] | several | - | - | -
SUCCt2rpp: succinate transport via proton symport, periplasmatic | proton [periplasm] + Succinate [periplasm] <=> proton [cytosol] + Succinate [cytosol] | several | - | - | -
S_4OH_WARF_GLCtex: S-4-Hydroxywarfarin Glucuronate diffusion extracellular to periplasm | S-4-Hydroxywarfarin Glucuronate [extracellular space] <=> S-4-Hydroxywarfarin Glucuronate [periplasm] | several | - | - | -
S_4OH_WARF_GLCt2pp: Glucuronate transport in via proton symport S-4-Hydroxywarfarin Glucuronate, periplasmatic | S-4-Hydroxywarfarin Glucuronate [periplasm] + proton [periplasm] => S-4-Hydroxywarfarin Glucuronate [cytosol] + proton [cytosol] | several | - | - | -
S_4OH_WARFtepp: beta-glucuronidase reaction product export S-4-Hydroxywarfarin, periplasmatic | S-4-Hydroxywarfarin [cytosol] => S-4-Hydroxywarfarin [periplasm] | several | - | - | -
S_4OH_WARFtex: S-4-Hydroxywarfarin diffusion extracellular to periplasm | S-4-Hydroxywarfarin [extracellular space] <=> S-4-Hydroxywarfarin [periplasm] | several | - | - | -
S_6OH_WARF_GLCtex: S-6-Hydroxywarfarin Glucuronate diffusion extracellular to periplasm | S-6-Hydroxywarfarin Glucuronate [extracellular space] <=> S-6-Hydroxywarfarin Glucuronate [periplasm] | several | - | - | -
S_6OH_WARF_GLCt2pp: Glucuronate transport in via proton symport S-6-Hydroxywarfarin Glucuronate, periplasmatic | S-6-Hydroxywarfarin Glucuronate [periplasm] + proton [periplasm] => S-6-Hydroxywarfarin Glucuronate [cytosol] + proton [cytosol] | several | - | - | -
S_6OH_WARFtepp: beta-glucuronidase reaction product export S-6-Hydroxywarfarin, periplasmatic | S-6-Hydroxywarfarin [cytosol] => S-6-Hydroxywarfarin [periplasm] | several | - | - | -
S_6OH_WARFtex: S-6-Hydroxywarfarin diffusion extracellular to periplasm | S-6-Hydroxywarfarin [extracellular space] <=> S-6-Hydroxywarfarin [periplasm] | several | - | - | -
TATtex: N-(2-Methyl-3-Chlorophenyl)-Anthranilic Acid diffusion extracellular to periplasm | N-(2-Methyl-3-Chlorophenyl)-Anthranilic Acid [extracellular space] <=> N-(2-Methyl-3-Chlorophenyl)-Anthranilic Acid [periplasm] | several | - | - | -
TATt2pp: Glucuronate transport in via proton symport N-(2-Methyl-3-Chlorophenyl)-Anthranilic Acid, periplasmatic | proton [periplasm] + N-(2-Methyl-3-Chlorophenyl)-Anthranilic Acid [periplasm] => proton [cytosol] + N-(2-Methyl-3-Chlorophenyl)-Anthranilic Acid [cytosol] | several | - | - | -
TAURtex: Taurine diffusion extracellular to periplasm | Taurine [extracellular space] <=> Taurine [periplasm] | several | - | - | -
TCHOLAtex: Taurocholate diffusion extracellular to periplasm | taurocholate [extracellular space] <=> taurocholate [periplasm] | several | - | - | -
TDCHOLAtex: taurochenodeoxycholate diffusion extracellular to periplasm | taurochenodeoxycholate [extracellular space] <=> taurochenodeoxycholate [periplasm] | several | - | - | -
TGZ_GLCtex: Troglitazone Glucuronide diffusion extracellular to periplasm | Troglitazone Glucuronide [extracellular space] <=> Troglitazone Glucuronide [periplasm] | several | - | - | -
TGZ_GLCt2pp: Glucuronate transport in via proton symport Troglitazone Glucuronide, periplasmatic | proton [periplasm] + Troglitazone Glucuronide [periplasm] => proton [cytosol] + Troglitazone Glucuronide [cytosol] | several | - | - | -
TGZtepp: beta-glucuronidase reaction product export Troglitazone, periplasmatic | Troglitazone [cytosol] => Troglitazone [periplasm] | several | - | - | -
TGZtex: Troglitazone diffusion extracellular to periplasm | Troglitazone [extracellular space] <=> Troglitazone [periplasm] | several | - | - | -
THSACMPtepp: beta-glucuronidase reaction product export thiomethyl-sulphoxide-conjugate-acetaminophen, periplasmatic | thiomethyl-sulphoxide-conjugate-acetaminophen [cytosol] => thiomethyl-sulphoxide-conjugate-acetaminophen [periplasm] | several | - | - | -
THSACMPtex: thiomethyl-sulphoxide-conjugate-acetaminophen diffusion extracellular to periplasm | thiomethyl-sulphoxide-conjugate-acetaminophen [extracellular space] <=> thiomethyl-sulphoxide-conjugate-acetaminophen [periplasm] | several | - | - | -
THYMDtex: Thymidine diffusion extracellular to periplasm | Thymidine [extracellular space] <=> Thymidine [periplasm] | several | - | - | -
THMDt2rpp: Thymidine Transport in via Proton Symport Reversible, periplasmatic | proton [periplasm] + Thymidine [periplasm] <=> proton [cytosol] + Thymidine [cytosol] | several | - | - | -
TLF_A_1Atepp: beta-glucuronidase reaction product export Tolfenamic Acid 1A, periplasmatic | Tolfenamic Acid 1A [cytosol] => Tolfenamic Acid 1A [periplasm] | several | - | - | -
TLF_A_1Atex: Tolfenamic Acid 1A diffusion extracellular to periplasm | Tolfenamic Acid 1A [extracellular space] <=> Tolfenamic Acid 1A [periplasm] | several | - | - | -
TLF_A_1Btepp: beta-glucuronidase reaction product export Tolfenamic Acid 1B, periplasmatic | Tolfenamic Acid 1B [cytosol] => Tolfenamic Acid 1B [periplasm] | several | - | - | -
TLF_A_1Btex: Tolfenamic Acid 1B diffusion extracellular to periplasm | Tolfenamic Acid 1B [extracellular space] <=> Tolfenamic Acid 1B [periplasm] | several | - | - | -
TLF_A_1Xtepp: beta-glucuronidase reaction product export Tolfenamic Acid 1X, periplasmatic | Tolfenamic Acid 1X [cytosol] => Tolfenamic Acid 1X [periplasm] | several | - | - | -
TLF_A_1Xtex: Tolfenamic Acid 1X diffusion extracellular to periplasm | Tolfenamic Acid 1X [extracellular space] <=> Tolfenamic Acid 1X [periplasm] | several | - | - | -
TLF_A_2Atepp: beta-glucuronidase reaction product export Tolfenamic Acid 2A, periplasmatic | Tolfenamic Acid 2A [cytosol] => Tolfenamic Acid 2A [periplasm] | several | - | - | -
TLF_A_2Atex: Tolfenamic Acid 2A diffusion extracellular to periplasm | Tolfenamic Acid 2A [extracellular space] <=> Tolfenamic Acid 2A [periplasm] | several | - | - | -
TLF_A_2tepp: beta-glucuronidase reaction product export Tolfenamic Acid 2, periplasmatic | Tolfenamic Acid 2 [cytosol] => Tolfenamic Acid 2 [periplasm] | several | - | - | -
TLF_A_2tex: Tolfenamic Acid 2 diffusion extracellular to periplasm | Tolfenamic Acid 2 [extracellular space] <=> Tolfenamic Acid 2 [periplasm] | several | - | - | -
TLF_A_3tepp: beta-glucuronidase reaction product export Tolfenamic Acid 3, periplasmatic | Tolfenamic Acid 3 [cytosol] => Tolfenamic Acid 3 [periplasm] | several | - | - | -
TLF_A_3tex: Tolfenamic Acid 3 diffusion extracellular to periplasm | Tolfenamic Acid 3 [extracellular space] <=> Tolfenamic Acid 3 [periplasm] | several | - | - | -
TLF_A_4tepp: beta-glucuronidase reaction product export Tolfenamic Acid 4, periplasmatic | Tolfenamic Acid 4 [cytosol] => Tolfenamic Acid 4 [periplasm] | several | - | - | -
TLF_A_4tex: Tolfenamic Acid 4 diffusion extracellular to periplasm | Tolfenamic Acid 4 [extracellular space] <=> Tolfenamic Acid 4 [periplasm] | several | - | - | -
TLF_A_M1tex: N-(2-Hydroxymethyl-3-Chlorophenyl)-Anthranilic Acid  diffusion extracellular to periplasm | N-(2-Hydroxymethyl-3-Chlorophenyl)-Anthranilic Acid [extracellular space] <=> N-(2-Hydroxymethyl-3-Chlorophenyl)-Anthranilic Acid [periplasm] | several | - | - | -
TLF_A_M1t2pp: Glucuronate transport in via proton symport N-(2-Hydroxymethyl-3-Chlorophenyl)-Anthranilic Acid, periplasmatic | proton [periplasm] + N-(2-Hydroxymethyl-3-Chlorophenyl)-Anthranilic Acid [periplasm] => proton [cytosol] + N-(2-Hydroxymethyl-3-Chlorophenyl)-Anthranilic Acid [cytosol] | several | - | - | -
TLF_A_M2tex: N-(2-Hydroxymethyl-3-Chloro-4-Hydroxyphenyl)-Anthranilic Acid  diffusion extracellular to periplasm | N-(2-Hydroxymethyl-3-Chloro-4-Hydroxyphenyl)-Anthranilic Acid [extracellular space] <=> N-(2-Hydroxymethyl-3-Chloro-4-Hydroxyphenyl)-Anthranilic Acid [periplasm] | several | - | - | -
TLF_A_M2t2pp: Glucuronate transport in via proton symport N-(2-Hydroxymethyl-3-Chloro-4-Hydroxyphenyl)-Anthranilic Acid, periplasmatic | proton [periplasm] + N-(2-Hydroxymethyl-3-Chloro-4-Hydroxyphenyl)-Anthranilic Acid [periplasm] => proton [cytosol] + N-(2-Hydroxymethyl-3-Chloro-4-Hydroxyphenyl)-Anthranilic Acid [cytosol] | several | - | - | -
TLF_A_M3tex: N-(2-Formyl-3-Chlorophenyl) Anthranilic Acid  diffusion extracellular to periplasm | N-(2-Formyl-3-Chlorophenyl) Anthranilic Acid [extracellular space] <=> N-(2-Formyl-3-Chlorophenyl) Anthranilic Acid [periplasm] | several | - | - | -
TLF_A_M3t2pp: Glucuronate transport in via proton symport N-(2-Formyl-3-Chlorophenyl) Anthranilic Acid, periplasmatic | proton [periplasm] + N-(2-Formyl-3-Chlorophenyl) Anthranilic Acid [periplasm] => proton [cytosol] + N-(2-Formyl-3-Chlorophenyl) Anthranilic Acid [cytosol] | several | - | - | -
TLF_A_M4Atex: Tolfenamic Acid M4A diffusion extracellular to periplasm | Tolfenamic Acid M4A [extracellular space] <=> Tolfenamic Acid M4A [periplasm] | several | - | - | -
TLF_A_M4At2pp: Glucuronate transport in via proton symport Tolfenamic Acid M4A, periplasmatic | proton [periplasm] + Tolfenamic Acid M4A [periplasm] => proton [cytosol] + Tolfenamic Acid M4A [cytosol] | several | - | - | -
TLF_A_M4tex: N-(2-Methyl-3- Chloro-4-Hydroxyphenyl)-Anthranilic Acid  diffusion extracellular to periplasm | N-(2-Methyl-3- Chloro-4-Hydroxyphenyl)-Anthranilic Acid [extracellular space] <=> N-(2-Methyl-3- Chloro-4-Hydroxyphenyl)-Anthranilic Acid [periplasm] | several | - | - | -
TLF_A_M4t2pp: Glucuronate transport in via proton symport N-(2-Methyl-3- Chloro-4-Hydroxyphenyl)-Anthranilic Acid, periplasmatic | proton [periplasm] + N-(2-Methyl-3- Chloro-4-Hydroxyphenyl)-Anthranilic Acid [periplasm] => proton [cytosol] + N-(2-Methyl-3- Chloro-4-Hydroxyphenyl)-Anthranilic Acid [cytosol] | several | - | - | -
TLF_A_M5Atex: Tolfenamic Acid M5A diffusion extracellular to periplasm | Tolfenamic Acid M5A [extracellular space] <=> Tolfenamic Acid M5A [periplasm] | several | - | - | -
TLF_A_M5At2pp: Glucuronate transport in via proton symport Tolfenamic Acid M5A, periplasmatic | proton [periplasm] + Tolfenamic Acid M5A [periplasm] => proton [cytosol] + Tolfenamic Acid M5A [cytosol] | several | - | - | -
TLF_A_M5Btex: Tolfenamic Acid M5B diffusion extracellular to periplasm | Tolfenamic Acid M5B [extracellular space] <=> Tolfenamic Acid M5B [periplasm] | several | - | - | -
TLF_A_M5Bt2pp: Glucuronate transport in via proton symport Tolfenamic Acid M5B, periplasmatic | proton [periplasm] + Tolfenamic Acid M5B [periplasm] => proton [cytosol] + Tolfenamic Acid M5B [cytosol] | several | - | - | -
TLF_A_M5tex: N-(2-Methyl-3-Chloro-5-Hydroxyphenyl)-Anthranilic Acid  diffusion extracellular to periplasm | N-(2-Methyl-3-Chloro-5-Hydroxyphenyl)-Anthranilic Acid [extracellular space] <=> N-(2-Methyl-3-Chloro-5-Hydroxyphenyl)-Anthranilic Acid [periplasm] | several | - | - | -
TLF_A_M5t2pp: Glucuronate transport in via proton symport N-(2-Methyl-3-Chloro-5-Hydroxyphenyl)-Anthranilic Acid, periplasmatic | proton [periplasm] + N-(2-Methyl-3-Chloro-5-Hydroxyphenyl)-Anthranilic Acid [periplasm] => proton [cytosol] + N-(2-Methyl-3-Chloro-5-Hydroxyphenyl)-Anthranilic Acid [cytosol] | several | - | - | -
TLF_A_M5tepp: beta-glucuronidase reaction product export N-(2-Methyl-3-Chloro-5-Hydroxyphenyl)-Anthranilic Acid, periplasmatic | N-(2-Methyl-3-Chloro-5-Hydroxyphenyl)-Anthranilic Acid [cytosol] => N-(2-Methyl-3-Chloro-5-Hydroxyphenyl)-Anthranilic Acid [periplasm] | several | - | - | -
TLF_A_M6tex: N-(2-Carboxy-3-Chlorophenyl)-Anthranilic Acid  diffusion extracellular to periplasm | N-(2-Carboxy-3-Chlorophenyl)-Anthranilic Acid [extracellular space] <=> N-(2-Carboxy-3-Chlorophenyl)-Anthranilic Acid [periplasm] | several | - | - | -
TLF_A_M6t2pp: Glucuronate transport in via proton symport N-(2-Carboxy-3-Chlorophenyl)-Anthranilic Acid, periplasmatic | proton [periplasm] + N-(2-Carboxy-3-Chlorophenyl)-Anthranilic Acid [periplasm] => proton [cytosol] + N-(2-Carboxy-3-Chlorophenyl)-Anthranilic Acid [cytosol] | several | - | - | -
TLF_A_M9tex: N-(2-Methyl-3-Chloro-4-Metoxyphenyl)-Anthranilic Acid  diffusion extracellular to periplasm | N-(2-Methyl-3-Chloro-4-Metoxyphenyl)-Anthranilic Acid [extracellular space] <=> N-(2-Methyl-3-Chloro-4-Metoxyphenyl)-Anthranilic Acid [periplasm] | several | - | - | -
TLF_A_M9t2pp: Glucuronate transport in via proton symport N-(2-Methyl-3-Chloro-4-Metoxyphenyl)-Anthranilic Acid, periplasmatic | proton [periplasm] + N-(2-Methyl-3-Chloro-4-Metoxyphenyl)-Anthranilic Acid [periplasm] => proton [cytosol] + N-(2-Methyl-3-Chloro-4-Metoxyphenyl)-Anthranilic Acid [cytosol] | several | - | - | -
TLF_Atepp: beta-glucuronidase reaction product export Tolfenamic Acid, periplasmatic | Tolfenamic Acid [cytosol] => Tolfenamic Acid [periplasm] | several | - | - | -
TLF_Atex: Tolfenamic Acid diffusion extracellular to periplasm | Tolfenamic Acid [extracellular space] <=> Tolfenamic Acid [periplasm] | several | - | - | -
TLMS_GLCtex: Telmisartan Glucuronide diffusion extracellular to periplasm | Telmisartan Glucuronide [extracellular space] <=> Telmisartan Glucuronide [periplasm] | several | - | - | -
TLMS_GLCt2pp: Glucuronate transport in via proton symport Telmisartan Glucuronide, periplasmatic | proton [periplasm] + Telmisartan Glucuronide [periplasm] => proton [cytosol] + Telmisartan Glucuronide [cytosol] | several | - | - | -
TLMStepp: beta-glucuronidase reaction product export Telmisartan, periplasmatic | Telmisartan [cytosol] => Telmisartan [periplasm] | several | - | - | -
TLMStex: Telmisartan diffusion extracellular to periplasm | Telmisartan [extracellular space] <=> Telmisartan [periplasm] | several | - | - | -
TMACMPtepp: beta-glucuronidase reaction product export thiomethyl-conjugate-acetaminophen, periplasmatic | thiomethyl-conjugate-acetaminophen [cytosol] => thiomethyl-conjugate-acetaminophen [periplasm] | several | - | - | -
TMACMPtex: thiomethyl-conjugate-acetaminophen diffusion extracellular to periplasm | thiomethyl-conjugate-acetaminophen [extracellular space] <=> thiomethyl-conjugate-acetaminophen [periplasm] | several | - | - | -
TOLCP_AC_GLCtex: Tolcapone N-Acetyl Amino Glucuronide diffusion extracellular to periplasm | Tolcapone N-Acetyl Amino Glucuronide [extracellular space] <=> Tolcapone N-Acetyl Amino Glucuronide [periplasm] | several | - | - | -
TOLCP_AC_GLCt2pp: Glucuronate transport in via proton symport Tolcapone N-Acetyl Amino Glucuronide, periplasmatic | proton [periplasm] + Tolcapone N-Acetyl Amino Glucuronide [periplasm] => proton [cytosol] + Tolcapone N-Acetyl Amino Glucuronide [cytosol] | several | - | - | -
TOLCP_ACtepp: beta-glucuronidase reaction product export Tolcapone N-Acetyl Amino Metabolite, periplasmatic | Tolcapone N-Acetyl Amino Metabolite [cytosol] => Tolcapone N-Acetyl Amino Metabolite [periplasm] | several | - | - | -
TOLCP_ACtex: Tolcapone N-Acetyl Amino Metabolite diffusion extracellular to periplasm | Tolcapone N-Acetyl Amino Metabolite [extracellular space] <=> Tolcapone N-Acetyl Amino Metabolite [periplasm] | several | - | - | -
TOLCP_AM_GLCtex: Tolcapone Amine Glucuronide diffusion extracellular to periplasm | Tolcapone Amine Glucuronide [extracellular space] <=> Tolcapone Amine Glucuronide [periplasm] | several | - | - | -
TOLCP_AM_GLCt2pp: Glucuronate transport in via proton symport Tolcapone Amine Glucuronide, periplasmatic | proton [periplasm] + Tolcapone Amine Glucuronide [periplasm] => proton [cytosol] + Tolcapone Amine Glucuronide [cytosol] | several | - | - | -
TOLCP_AMtepp: beta-glucuronidase reaction product export Tolcapone Amine Derivative, periplasmatic | Tolcapone Amine Derivative [cytosol] => Tolcapone Amine Derivative [periplasm] | several | - | - | -
TOLCP_AMtex: Tolcapone Amine Derivative diffusion extracellular to periplasm | Tolcapone Amine Derivative [extracellular space] <=> Tolcapone Amine Derivative [periplasm] | several | - | - | -
TOLCP_GLCtex: Tolcapone 3-Beta-D-Glucuronide diffusion extracellular to periplasm | Tolcapone 3-Beta-D-Glucuronide [extracellular space] <=> Tolcapone 3-Beta-D-Glucuronide [periplasm] | several | - | - | -
TOLCP_GLCt2pp: Glucuronate transport in via proton symport Tolcapone 3-Beta-D-Glucuronide, periplasmatic | proton [periplasm] + Tolcapone 3-Beta-D-Glucuronide [periplasm] => proton [cytosol] + Tolcapone 3-Beta-D-Glucuronide [cytosol] | several | - | - | -
TOLCPtepp: beta-glucuronidase reaction product export Tolcapone?Ñ?è, periplasmatic | Tolcapone [cytosol] => Tolcapone [periplasm] | several | - | - | -
TOLCPtex: Tolcapone?Ñ?è diffusion extracellular to periplasm | Tolcapone [extracellular space] <=> Tolcapone [periplasm] | several | - | - | -
TPNOHtepp: beta-glucuronidase reaction product export Tempol Hydroxylamine, periplasmatic | Tempol Hydroxylamine [cytosol] => Tempol Hydroxylamine [periplasm] | several | - | - | -
TPNOHtex: Tempol Hydroxylamine diffusion extracellular to periplasm | Tempol Hydroxylamine [extracellular space] <=> Tempol Hydroxylamine [periplasm] | several | - | - | -
TPNO_1GLC_4Gtex: Tempol 1-O-Glucuronide And 4-O-Glucoside diffusion extracellular to periplasm | Tempol 1-O-Glucuronide And 4-O-Glucoside [extracellular space] <=> Tempol 1-O-Glucuronide And 4-O-Glucoside [periplasm] | several | - | - | -
TPNO_1GLC_4Gt2pp: Glucuronate transport in via proton symport Tempol 1-O-Glucuronide And 4-O-Glucoside, periplasmatic | proton [periplasm] + Tempol 1-O-Glucuronide And 4-O-Glucoside [periplasm] => proton [cytosol] + Tempol 1-O-Glucuronide And 4-O-Glucoside [cytosol] | several | - | - | -
TPNO_4GLCtex: Tempol 4-O-Glucuronide diffusion extracellular to periplasm | Tempol 4-O-Glucuronide [extracellular space] <=> Tempol 4-O-Glucuronide [periplasm] | several | - | - | -
TPNO_4GLCt2pp: Glucuronate transport in via proton symport Tempol 4-O-Glucuronide, periplasmatic | proton [periplasm] + Tempol 4-O-Glucuronide [periplasm] => proton [cytosol] + Tempol 4-O-Glucuronide [cytosol] | several | - | - | -
TPNO_4Gtepp: beta-glucuronidase reaction product export Tempol 4-O-Glucoside, periplasmatic | Tempol 4-O-Glucoside [cytosol] => Tempol 4-O-Glucoside [periplasm] | several | - | - | -
TPNO_4Gtex: Tempol 4-O-Glucoside diffusion extracellular to periplasm | Tempol 4-O-Glucoside [extracellular space] <=> Tempol 4-O-Glucoside [periplasm] | several | - | - | -
TSACMGLUCtex: thiomethyl-sulphoxide-acetaminophen-glucuronide diffusion extracellular to periplasm | thiomethyl-sulphoxide-acetaminophen-glucuronide [extracellular space] <=> thiomethyl-sulphoxide-acetaminophen-glucuronide [periplasm] | several | - | - | -
TSACMGLUCt2pp: Glucuronate transport in via proton symport thiomethyl-sulphoxide-acetaminophen-glucuronide, periplasmatic | proton [periplasm] + thiomethyl-sulphoxide-acetaminophen-glucuronide [periplasm] => proton [cytosol] + thiomethyl-sulphoxide-acetaminophen-glucuronide [cytosol] | several | - | - | -
URItex: Uridine diffusion extracellular to periplasm | Uridine [extracellular space] <=> Uridine [periplasm] | several | - | - | -
URIt2rpp: Uridine Transport in via Proton Symport Reversible, periplasmatic | proton [periplasm] + Uridine [periplasm] <=> proton [cytosol] + Uridine [cytosol] | several | - | - | -
VAL_Ltex: L-valine diffusion extracellular to periplasm | L-valine [extracellular space] <=> L-valine [periplasm] | several | - | - | -
VALt2rpp: L-valine reversible transport via proton symport, periplasmatic | proton [periplasm] + L-valine [periplasm] <=> proton [cytosol] + L-valine [cytosol] | several | - | - | -
XYL_Dtex: aldehydo-D-xylose diffusion extracellular to periplasm | aldehydo-D-xylose [extracellular space] <=> aldehydo-D-xylose [periplasm] | several | - | - | -
XYLtpp: D-Xylose Reversible Transport, periplasmatic | aldehydo-D-xylose [periplasm] <=> aldehydo-D-xylose [cytosol] | several | - | - | -
ZN2tex: Zinc diffusion extracellular to periplasm | Zinc [extracellular space] <=> Zinc [periplasm] | several | - | - | -
ZNabcpp: zinc transport via ABC system, periplasmatic | ATP [cytosol] + Water [cytosol] + Zinc [periplasm] => ADP [cytosol] + proton [cytosol] + hydrogenphosphate [cytosol] + Zinc [cytosol] | several | 3.6.3.5 | - | -